AGORA2 Escherichia coli HM605: Lipopolysaccharide biosynthesis
Organism: Escherichia coli HM605
31 reactions and 35 genes.

1. Glucosyltransferase IV, reversible (GLCTR4r), EC 2.4.1.-
   phosphate + Sucrose <-> D-Fructose + D-Glucose 1-phosphate  (cytosol)
   Genes: WP_001351258.1

2. 3-deoxy-D-manno-octulosonic-acid 8-phosphate synthease, reversible (KDOPSr), EC 2.5.1.55
   D-Arabinose 5-phosphate + H2O + Phosphoenolpyruvate <-> 3-Deoxy-D-manno-octulosonate 8-phosphate + phosphate  (cytosol)
   Genes: ECHM_RS00660

3. 3-deoxy-manno-octulosonate-8-phosphatase (KDOPP), EC 3.1.3.45
   H2O + 3-Deoxy-D-manno-octulosonate 8-phosphate -> 3-Deoxy-D-manno-2-octulosonate + phosphate  (cytosol)
   Genes: ECHM_RS13960

4. 3-deoxy-manno-octulosonate cytidylyltransferase (KDOCT2), EC 2.7.7.38
   CTP + 3-Deoxy-D-manno-2-octulosonate -> CMP-3-deoxy-D-manno-octulosonate + Diphosphate  (cytosol)
   Genes: (WP_000030755.1 or ECHM_RS02315 or ECHM_RS15240 or WP_000011611.1) or (ECHM_RS05785 or ECHM_RS23760 or WP_000922441.1)

5. 3-deoxy-D-manno-octulosonic acid transferase (CDOSKT), EC 2.4.99.13
   CMP-3-deoxy-D-manno-octulosonate + KDO-lipid IV(A) <-> CMP + H+ + KDO(2)-lipid IV(A)  (cytosol)

6. Endotoxin Synthesis (lauroyl transferase) (EDTXS1), EC 2.3.1.-
   Dodecanoyl-ACP (n-C12:0ACP) + KDO(2)-lipid IV(A) -> acyl carrier protein + KDO(2)-lipid IV(A) with laurate  (cytosol)
   Genes: ECHM_RS01740 or ECHM_RS21755 or WP_001295958.1 or ECHM_RS18510

7. Endotoxin Synthesis (myristoyl transferase) (EDTXS2), EC 2.3.1.-
   KDO(2)-lipid IV(A) with laurate + Myristoyl-ACP (n-C14:0ACP) -> acyl carrier protein + KDO(2)-lipid (A)  (cytosol)
   Genes: WP_001296141.1

8. heptosyltransferase I (LPS core synthesis) (HEPT1), EC 2.4.1.-
   ADP-L-glycero-D-manno-heptose + KDO(2)-lipid (A) -> ADP + H+ + heptosyl-kdo2-lipidA  (cytosol)
   Genes: ECHM_RS11770

9. heptosyltransferase II (LPS core synthesis) (HEPT2), EC 2.4.1.-
   ADP-L-glycero-D-manno-heptose + heptosyl-kdo2-lipidA -> ADP + H+ + heptosyl-heptosyl-kdo2-lipidA  (cytosol)
   Genes: ECHM_RS11775

10. LPS heptose kinase I (LPS core synthesis) (HEPK1), EC 2.7.1.166
   ATP + heptosyl-heptosyl-kdo2-lipidA -> ADP + H+ + phospho-heptosyl-heptosyl-kdo2-lipidA  (cytosol)
   Genes: ECHM_RS11735

11. heptosyltransferase III (LPS core synthesis) (HEPT3), EC 2.4.1.-
   ADP-L-glycero-D-manno-heptose + phospho-heptosyl-heptosyl-kdo2-lipidA -> ADP + H+ + heptosyl-phospho-heptosyl-heptosyl-kdo2-lipidA  (cytosol)
   Genes: ECHM_RS11725

12. LPS heptose kinase II (LPS core synthesis) (HEPK2), EC 2.7.1.167
   ATP + heptosyl-phospho-heptosyl-heptosyl-kdo2-lipidA -> ADP + H+ + phospho-heptosyl-phospho-heptosyl-heptosyl-kdo2-lipidA  (cytosol)
   Genes: ECHM_RS11750

13. 3-deoxy-D-manno-octulosonic acid transferase III (LPS core biosynthesis) (MOAT3C), EC 2.4.99.12
   CMP-3-deoxy-D-manno-octulosonate + phospho-heptosyl-phospho-heptosyl-heptosyl-kdo2-lipidA -> CMP + H+ + kdo-phospho-heptosyl-phospho-heptosyl-heptosyl-kdo2-lipidA  (cytosol)

14. rhamnosyltransferase I (LPS core biosynthesis) (RHAT1), EC 2.4.1.-
   dTDP-L-rhamnose + kdo-phospho-heptosyl-phospho-heptosyl-heptosyl-kdo2-lipidA -> dTDP + H+ + inner core oligosaccharide lipid A (E coli)  (cytosol)

15. glucosyltransferase I (LPS core synthesis) (GLCTR1), EC 2.4.1.-
   inner core oligosaccharide lipid A (E coli) + UDPglucose -> glucosyl-inner core oligosaccharide lipid A + H+ + UDP  (cytosol)
   Genes: ECHM_RS11730

16. galactosyltransferase I (LPS core synthesis) (GALT1), EC 2.4.1.-
   glucosyl-inner core oligosaccharide lipid A + UDPglucose -> galactosyl-glucosyl-inner core oligosaccharide lipid A + H+ + UDP  (cytosol)

17. glucosyltransferase II (LPS core synthesis) (GLCTR2), EC 2.4.1.-
   galactosyl-glucosyl-inner core oligosaccharide lipid A + UDPglucose -> glucosyl-galactosyl-glucosyl-inner core oligosaccharide lipid A + H+ + UDP  (cytosol)

18. glucosyltransferase III (LPS core synthesis) (GLCTR3), EC 2.4.1.-
   glucosyl-galactosyl-glucosyl-inner core oligosaccharide lipid A + UDPglucose -> glucosyl-glucosyl-galactosyl-glucosyl-inner core oligosaccharide lipid A + H+ + UDP  (cytosol)
   Genes: ECHM_RS11755

19. heptosyltransferase IV (LPS core synthesis) (HEPT4), EC 2.4.1.56
   ADP-L-glycero-D-manno-heptose + glucosyl-glucosyl-galactosyl-glucosyl-inner core oligosaccharide lipid A -> ADP + core oligosaccharide lipid A + H+  (cytosol)

20. 3-deoxy-D-manno-octulosonic acid transferase (MOAT), EC 2.4.99.12
   CMP-3-deoxy-D-manno-octulosonate + 2,3,23-Tetrakis(beta-hydroxymyristoyl)-D-glucosaminyl-1,6-beta-D-glucosamine 1,4-bisphosphate -> CMP + H+ + KDO-lipid IV(A)  (cytosol)

21. sedoheptulose 7-phosphate isomerase (reversible) (S7PIr), EC 5.3.1.-
   Sedoheptulose 7-phosphate <-> D-Glycero-D-manno-heptose 7-phosphate  (cytosol)

22. D-glycero-D-manno-heptose 7-phosphate kinase (GMHEPK), EC 2.7.1.167, 2.7.7.70
   ATP + D-Glycero-D-manno-heptose 7-phosphate -> ADP + D-Glycero-D-manno-heptose 1,7-bisphosphate + H+  (cytosol)

23. D-glycero-D-manno-heptose 1,7-bisphosphate phosphatase (GMHEPPA), EC 3.1.3.82, 3.1.3.83
   D-Glycero-D-manno-heptose 1,7-bisphosphate + H2O -> D-Glycero-D-manno-heptose 1-phosphate + phosphate  (cytosol)
   Genes: ECHM_RS05655 or WP_001298457.1

24. D-glycero-D-manno-hepose 1-phosphate adenyltransferase (GMHEPAT), EC 2.7.1.167, 2.7.7.70
   ATP + D-Glycero-D-manno-heptose 1-phosphate + H+ -> ADP-D-glycero-D-manno-heptose + Diphosphate  (cytosol)

25. ADP-D-glycero-D-manno-heptose epimerase (AGMHE), EC 5.1.3.20
   ADP-D-glycero-D-manno-heptose -> ADP-L-glycero-D-manno-heptose  (cytosol)
   Genes: ECHM_RS11780 or WP_001295733.1

26. dTDP-4-dehydrorhamnose reductase, reversible (TDPDRRr), EC 1.1.1.133
   dTDP-4-dehydro-6-deoxy-L-mannose(2-) + H+ + NADPH <-> dTDP-L-rhamnose + NADP+  (cytosol)
   Genes: ECHM_RS20685 or ECHM_RS20685

27. UDP-3-O-acetylglucosamine deacetylase (UHGADA), EC 3.5.1.108
   H2O + UDP-3-O-(3-hydroxytetradecanoyl)-N-acetylglucosamine -> Acetate + UDP-3-O-(3-hydroxytetradecanoyl)-D-glucosamine  (cytosol)
   Genes: ECHM_RS06200 or WP_000595482.1

28. UDP-3-O-(3-hydroxymyristoyl)glucosamine acyltransferase (U23GAAT), EC 2.3.1.191
   (R)-3-Hydroxytetradecanoyl-[acyl-carrier protein] + UDP-3-O-(3-hydroxytetradecanoyl)-D-glucosamine -> acyl carrier protein + H+ + UDP-2,3-bis(3-hydroxytetradecanoyl)glucosamine  (cytosol)
   Genes: ECHM_RS05765

29. Lipid A disaccaride synthase (LPADSS), EC 2.4.1.182
   2,3-Bis(3-hydroxytetradecanoyl)-beta-D-glucosaminyl 1-phosphate + UDP-2,3-bis(3-hydroxytetradecanoyl)glucosamine -> H+ + Lipid A Disaccharide + UDP  (cytosol)
   Genes: WP_000139678.1 or ECHM_RS05750

30. Tetraacyldisaccharide 4kinase (TDSK), EC 2.7.1.130
   ATP + Lipid A Disaccharide -> ADP + H+ + 2,3,23-Tetrakis(beta-hydroxymyristoyl)-D-glucosaminyl-1,6-beta-D-glucosamine 1,4-bisphosphate  (cytosol)
   Genes: WP_000570549.1 or ECHM_RS02330

31. UDP-sugar hydrolase (USHD), EC 3.6.1.45
   H2O + UDP-2,3-bis(3-hydroxytetradecanoyl)glucosamine -> 2 H+ + 2,3-Bis(3-hydroxytetradecanoyl)-beta-D-glucosaminyl 1-phosphate + UMP  (cytosol)
   Genes: ECHM_RS04090